Lysine metabolism in Limosilactobacillus reuteri MM2-3
Subsystem of Lactobacillus_reuteri_MM2_3_ (opencobra/cobratoolbox), a genome-scale metabolic model of Limosilactobacillus reuteri MM2-3. It holds 8 reactions and 8 genes.

1. Acetyl-L,L-diaminopimelate aminotransferase (ACEDIPIT)
   2-Oxoglutarate + N6-Acetyl-LL-2,6-diaminoheptanedioate <-> L-glutamate(1-) + N Acetyl L 2 amino 6 oxopimelate  (cytosol)
   Genes: 585517.3.peg.1261 or 585517.3.peg.1384 or 585517.3.peg.1770

2. 6-Amino-2-oxohexanoate cyclation (AOXHEXCYCL)
   6-amino-2-oxohexanoic acid <-> H2O + 1-piperideine-2-carboxylate  (cytosol)

3. N-acetyl-L,L-diaminopimelate deacetylase irreversible (DAPDAi)
   H2O + N6-Acetyl-LL-2,6-diaminoheptanedioate -> acetate + LL-2,6-Diaminoheptanedioate  (cytosol)
   Genes: 585517.3.peg.1258

4. diaminopimelate epimerase (DAPE), EC 5.1.1.7
   LL-2,6-Diaminoheptanedioate <-> meso-2,6-Diaminoheptanedioate  (cytosol)
   Genes: 585517.3.peg.1254

5. diaminopimelate decarboxylase (DAPDC), EC 4.1.1.20
   H+ + meso-2,6-Diaminoheptanedioate -> CO2 + L-lysinium(1+)  (cytosol)
   Genes: 585517.3.peg.1256

6. dihydrodipicolinate synthase (DHDPS)
   pyruvate + L-Aspartate 4-semialdehyde -> 2 H2O + H+ + 2,3-Dihydrodipicolinate  (cytosol)
   Genes: 585517.3.peg.1259

7. dihydrodipicolinate reductase (NADPH) (DHDPRy), EC 1.3.1.26
   H+ + NADPH + 2,3-Dihydrodipicolinate -> NADP+ + 2,3,4,5-Tetrahydrodipicolinate  (cytosol)
   Genes: 585517.3.peg.1260

8. L-2-Amino-6-oxopimelate conversion to 2,3,4,5-Tetrahydrodipicolinate (spontaneous) (L2A6ODs)
   L-2-Amino-6-oxopimelate -> H2O + H+ + 2,3,4,5-Tetrahydrodipicolinate  (cytosol)

Genes: 585517.3.peg.1261, 585517.3.peg.1384, 585517.3.peg.1770, 585517.3.peg.1258, 585517.3.peg.1256, 585517.3.peg.1254, 585517.3.peg.1260, 585517.3.peg.1259